Vitamin B2 metabolism in Proteus mirabilis WGLW6
Subsystem of AGORA2 Proteus mirabilis WGLW6, a genome-scale metabolic model of Proteus mirabilis WGLW6, version 2.01. It holds 14 reactions and 17 genes.
Reactions are grouped by the subsystem they have in other AGORA2 strains.

1. 3,4-Dihydroxy-2-butanone-4-phosphate synthase (DB4PS), EC 4.1.99.12
   D-ribulose 5-phosphate(2-) -> 3,4-dihydroxy-2-butanone 4-phosphate + Formate + H+  (cytoplasm)
   Genes: 1125694.3.3126_6.peg
   MetaNetX MNXR26412

2. riboflavin synthase (RBFSa), EC 2.5.1.9
   4-(1-D-Ribitylamino)-5-aminouracil + 3,4-dihydroxy-2-butanone 4-phosphate -> 6,7-Dimethyl-8-(1-D-ribityl)lumazine + 2 H2O + phosphate  (cytoplasm)
   Genes: 1125694.3.20_8.peg
   MetaNetX MNXR82301

3. riboflavin synthase (RBFSb), EC 2.5.1.9
   2 6,7-Dimethyl-8-(1-D-ribityl)lumazine -> 4-(1-D-Ribitylamino)-5-aminouracil + Riboflavin  (cytoplasm)
   Genes: 1125694.3.1345_10.peg
   MetaNetX MNXR84099

4. Riboflavin Kinase (RBFK), EC 2.7.1.26
   ATP + Riboflavin -> ADP + FMN + H+  (cytoplasm)
   Genes: 1125694.3.2509_17_19.peg
   KEGG R00549; MetaNetX MNXR103429

5. FMN Adenylyltransferase (FMNAT), EC 2.7.7.2
   ATP + FMN + H+ -> FAD + Diphosphate  (cytoplasm)
   Genes: 1125694.3.2509_17_19.peg
   Rhea 17240; KEGG R00161; MetaNetX MNXR95501

6. FMN reductase (FMNRx), EC 1.5.1.29
   FMN + H+ + NADH -> Reduced FMN + NAD+  (cytoplasm)
   Genes: WP_004244860.1
   MetaNetX MNXR69003

7. diaminohydroxyphosphoribosylaminopryrimidine deaminase (25drapp) (DHPPDA2), EC 3.5.4.26
   2,5-Diamino-6-(ribosylamino)-4-(3H)-pyrimidinone 5-phosphate + H2O + H+ -> 5-Amino-6-(5-phosphoribosylamino)uracil + Ammonium  (cytoplasm)
   Genes: 1125694.3."1199_4.peg or 1125694.3.19_2_5".peg

8. 5-amino-6-(5-phosphoribosylamino)uracil reductase (APRAUR), EC 1.1.1.193
   5-Amino-6-(5-phosphoribosylamino)uracil + H+ + NADPH -> 5-Amino-6-(5-phosphoribitylamino)uracil + NADP+  (cytoplasm)
   Genes: 1125694.3.19_2_5.peg
   MetaNetX MNXR745

9. pyrimidine phosphatase (PMDPHT), EC 3.1.3.-
   5-Amino-6-(5-phosphoribitylamino)uracil + H2O -> 4-(1-D-Ribitylamino)-5-aminouracil + phosphate  (cytoplasm)
   MetaNetX MNXR4352

10. Ferroxidase (FERO), EC 1.16.3.1
   4 Fe2+ + 4 H+ + O2 -> 4 Fe3+ + 2 H2O  (cytoplasm)
   Genes: HMPREF1311_RS02825 or HMPREF1311_RS08660
   MetaNetX MNXR2250

11. GTP cyclohydrolase II (GTPCII), EC 3.5.4.25
   GTP + 3 H2O -> 2,5-Diamino-6-hydroxy-4-(5-phosphoribosylamino)-pyrimidine + Formate + 2 H+ + Diphosphate  (cytoplasm)
   Genes: 1125694.3.1259.peg
   MetaNetX MNXR2835

12. diaminohydroxyphosphoribosylaminopyrimidine deaminase (DHPPDA), EC 3.5.4.26
   2,5-Diamino-6-hydroxy-4-(5-phosphoribosylamino)-pyrimidine + H2O + H+ -> 5-Amino-6-(5-phosphoribosylamino)uracil + Ammonium  (cytoplasm)
   Genes: HMPREF1311_RS00090 and HMPREF1311_RS00090
   MetaNetX MNXR82287

13. GTP diphosphokinase (GTPDPK), EC 2.7.6.5
   ATP + GTP -> AMP + Guanosine 3-diphosphate 5-triphosphate + H+  (cytoplasm)
   Genes: HMPREF1311_RS00710 or HMPREF1311_RS13540
   MetaNetX MNXR69192

14. 5-Nucleotidase (dTMP) (NTD5_a), EC 3.1.3.35, 3.1.3.5, 3.1.3.89
   H2O + NMN -> phosphate + N-Ribosylnicotinamide  (cytoplasm)
   Genes: HMPREF1311_RS12850 or HMPREF1311_RS10375 or HMPREF1311_RS03305
   MetaNetX MNXR15016

Genes: 1125694.3.19_2_5.peg, 1125694.3.3126_6.peg, HMPREF1311_RS00090, 1125694.3."1199_4.peg, 1125694.3.19_2_5".peg, HMPREF1311_RS02825, HMPREF1311_RS08660, 1125694.3.2509_17_19.peg, WP_004244860.1, 1125694.3.1259.peg, HMPREF1311_RS00710, HMPREF1311_RS13540, HMPREF1311_RS12850, HMPREF1311_RS10375, HMPREF1311_RS03305, 1125694.3.20_8.peg, 1125694.3.1345_10.peg